Organism: Rattus norvegicus
Category: Metabolite Pathway / Metabolic
Propagated by homology from SMP0017448

Description:
A triglyceride (TG, triacylglycerol, TAG, or triacylglyceride) is an ester derived from glycerol and three fatty acids. Triglycerides are the main constituents of body fat in humans and other animals, as well as vegetable fat. They are also present in the blood to enable the bidirectional transference of adipose fat and blood glucose from the liver, and are a major component of human skin oils. (Wikipedia) De novo biosynthesis of triglycerides is also known as the phosphatidic acid pathway, and it is mainly associated with the liver and adipose tissue. All membrane-localized enzymes are coloured dark green in the image. First, dihydroxyacetone phosphate (or glycerone phosphate) from glycolysis is used by the cytosolic enzyme glycerol-3-phosphate dehydrogenase [NAD(+)] to synthesize sn-glycerol 3-phosphate. Second, the mitochondrial outer membrane enzyme glycerol-3-phosphate acyltransferase esterifies an acyl-group to the sn-1 position of sn-glycerol 3-phosphate to form 1-acyl-sn-glycerol 3-phosphate (lysophosphatidic acid or LPA). The next three steps are localized to the endoplasmic reticulum membrane. The enzyme 1-acyl-sn-glycerol-3-phosphate acyltransferase converts LPA into phosphatidic acid (1,2-diacyl-sn-glycerol 3-phosphate) by esterifying an acyl-group to the sn-2 position of the glycerol backbone. Next, magnesium-dependent phosphatidate phosphatase catalyzes the conversion of phosphatidic acid into diacylglycerol. Last, the enzyme diacylglycerol O-acyltransferase synthesizes triacylglycerol from diacylglycerol and a fatty acyl-CoA.

Reactions among these elements:
1. Dihydroxyacetone phosphate + NADH => Glycerol 3-phosphate + NAD; catalyst: Glycerol-3-phosphate dehydrogenase [NAD(+)], cytoplasmic
2. Pentadecanoyl-CoA + Glycerol 3-phosphate => Coenzyme A + LysoPA(15:0/0:0); catalyst: Glycerol-3-phosphate acyltransferase (Gpat2), glycerol-3-phosphate acyltransferase
3. LysoPA(15:0/0:0) + Osbondoyl-CoA => Coenzyme A + PA(15:0/22:5(4Z,7Z,10Z,13Z,16Z)); catalyst: 1-Acyl-sn-glycerol-3-phosphate acyltransferase
4. PA(15:0/22:5(4Z,7Z,10Z,13Z,16Z)) + Water => DG(15:0/22:5(4Z,7Z,10Z,13Z,16Z)/0:0) + Phosphate; catalyst: Phosphatidate phosphatase
5. DG(15:0/22:5(4Z,7Z,10Z,13Z,16Z)/0:0) + Arachidonyl-CoA => TG(15:0/22:5(4Z,7Z,10Z,13Z,16Z)/20:4(5Z,8Z,11Z,14Z)) + Coenzyme A; catalyst: Diacylglycerol O-acyltransferase

Proteins:
Glycerol-3-phosphate dehydrogenase [NAD(+)], cytoplasmic (Gpd1, Q5I0F4)

Metabolites:
Arachidonyl-CoA; Coenzyme A; DG(15:0/22:5(4Z,7Z,10Z,13Z,16Z)/0:0); Dihydroxyacetone phosphate; Glycerol 3-phosphate; Hydrogen Ion; LysoPA(15:0/0:0); NAD; NADH; Osbondoyl-CoA; PA(15:0/22:5(4Z,7Z,10Z,13Z,16Z)); Pentadecanoyl-CoA; Phosphate; TG(15:0/22:5(4Z,7Z,10Z,13Z,16Z)/20:4(5Z,8Z,11Z,14Z)); Water

References:
PMID 15057822, PMID 22673903

Pathway: De Novo Triacylglycerol Biosynthesis TG(15:0/22:5(4Z,7Z,10Z,13Z,16Z)/20:4(5Z,8Z,11Z,14Z)) (SMP0167981)